Cysteine Metabolism in Escherichia coli str. K-12 substr. MG1655
Subsystem of iML1515-ROS (RamanLab/minRerouting), a genome-scale metabolic model of Escherichia coli str. K-12 substr. MG1655. It holds 14 reactions and 27 genes.
The model file names no subsystems; reactions are grouped by the subsystem or pathway that their identifiers have in BiGG, VMH, KEGG or MetaCyc, so a group may be only a fragment of its pathway.

- Cys Gly + H2O → L-Cysteine + Glycine in the cytosol. Alanyl aminopeptidase (cys-gly) (EC 3.4.11.1, 3.4.11.2, 3.4.11.23), encoded by pepN or pepA or pepB or pepD.
- L-Cysteine + H2O → Hydrogen sulfide + Ammonium + Pyruvate in the cytosol. Cysteine Desulfhydrase (EC 4.4.1.1, 4.4.1.28, 4.4.1.8), encoded by metC or tnaA.
- O-Acetyl-L-serine + Hydrogen sulfide → Acetate + L-Cysteine + H+ in the cytosol. Cysteine synthase (EC 2.5.1.47, 2.5.1.65), encoded by cysM or cysK.
- 2-Oxoglutarate + L-Cysteine → L-Glutamate + Mercaptopyruvate in the cytosol. Cysteine transaminase (EC 2.6.1.1, 2.6.1.3), encoded by aspC.
- Hydrogen cyanide + Mercaptopyruvate → H+ + Pyruvate + Thiocyanate in the cytosol. 3-mercaptopyruvate sulfurtransferase (EC 2.8.1.2), encoded by sseA.
- D-Cysteine + H2O → Hydrogen sulfide + Ammonium + Pyruvate in the cytosol. D-cysteine desulfhydrase (EC 4.4.1.15), encoded by dcyD.
- 3-Sulfino-L-alanine + 2 H+ → L-Alanine + Sulfur dioxide in the cytosol. L-cysteine sulfinic acid desulfurase (EC 4.1.1.12, 4.4.1.1), encoded by csdA or sufS.
- ATP + GTP + H2O + Sulfate → Adenosine 5'-phosphosulfate + GDP + Phosphate + Diphosphate in the cytosol. Sulfate adenyltransferase (EC 2.7.7.4), encoded by cysD and cysN.
- Adenosine 5'-phosphosulfate + ATP → ADP + H+ + 3'-Phosphoadenylyl sulfate in the cytosol. Adenylyl-sulfate kinase (EC 2.7.1.25), encoded by cysC.
- 3'-Phosphoadenylyl sulfate + Reduced thioredoxin → 2 H+ + Adenosine 3',5'-bisphosphate + Sulfite + Oxidized thioredoxin in the cytosol. Phosphoadenylyl-sulfate reductase (thioredoxin) (EC 1.8.4.8), encoded by (trxC and cysH) or (trxA and cysH).
- H2O + Adenosine 3',5'-bisphosphate → AMP + Phosphate in the cytosol. 3',5'-bisphosphate nucleotidase (EC 3.1.3.7, 3.1.3.97), encoded by cysQ.
- 5 H+ + 3 Nicotinamide adenine dinucleotide phosphate - reduced + Sulfite → 3 H2O + Hydrogen sulfide + 3 Nicotinamide adenine dinucleotide phosphate in the cytosol. Sulfite reductase (NADPH2) (EC 1.8.1.2), encoded by cysJ and cysI.
- Glutaredoxin (reduced) + 3'-Phosphoadenylyl sulfate → Glutaredoxin (oxidized) + 2 H+ + Adenosine 3',5'-bisphosphate + Sulfite in the cytosol. Phosphoadenylyl-sulfate reductase (glutaredoxin) (EC 1.8.4.8), encoded by (grxC and cysH) or (grxA and cysH) or (grxB and cysH) or (grxD and cysH).
- Acetyl-CoA + L-Serine ⇌ O-Acetyl-L-serine + Coenzyme A in the cytosol. Serine O-acetyltransferase (EC 2.3.1.30), encoded by cysE.